GCF_000154205.1_ASM15420v1_genomic (zimmmermann-kogadeeva-group/GEMsembler): mono-trans, poly-cis decaprenyl phosphate biosynthesis
Organism: an organism or community that the file does not name
3 reactions and 2 genes.

- Isopentenyldiphosphate <=> DMAPP in the cytosol. Isopentenyl-diphosphate delta3-delta2-isomerase (EC 5.3.3.2), no gene assigned.
- Isopentenyldiphosphate + DMAPP <=> H+ + PPi + Geranyldiphosphate in the cytosol. Dimethylallyl-diphosphate:isopentenyl-diphosphate (EC 2.5.1.1), encoded by NZ_DS362220.1_284987_287176 or NZ_DS362243.1_172072_169907.
- Isopentenyl phosphate <=> DMAP in the cytosol. Isopentenyl phosphate isomerase (EC 5.3.3.2), no gene assigned.

Genes: NZ_DS362220.1_284987_287176, NZ_DS362243.1_172072_169907